AGORA2 Escherichia coli KTE156: Geraniol degradation
Organism: Escherichia coli KTE156
4 reactions and 8 genes.

reaction | equation | compartment | EC | gene rule | PMID
geranyl-diphosphate diphosphate-lyase [(3R)-linalool-forming] | Geranyl diphosphate + Water <-> (3R)-Linalool + Diphosphate | cytosol | - | A31A_RS14690 or WP_000424181.1 | -
geranial:NAD+ oxidoreductase | Water + Nicotinamide adenine dinucleotide + trans-Citral <-> Geranic acid + 2 proton + Nicotinamide adenine dinucleotide - reduced | cytosol | - | WP_000799956.1 or A31A_RS02730 | -
3-hydroxy-5-methylhex-4-enoyl-CoA:NAD+ oxidoreductase | 3-Hydroxy-5-methylhex-4-enoyl-CoA + Nicotinamide adenine dinucleotide <-> 5-Methyl-3-oxo-4-hexenoyl-CoA + proton + Nicotinamide adenine dinucleotide - reduced | cytosol | - | A31A_RS08005 or A31A_RS00615 | -
3-hydroxy-3-(4-methylpent-3-en-1-yl)glutaryl-CoA acetate-lyase | 3-Hydroxy-3-(4-methylpent-3-en-1-yl)glutaryl-CoA <-> 7-Methyl-3-oxo-6-octenoyl-CoA + Acetate | cytosol | - | WP_000224714.1 or A31A_RS03735 | -

Genes: A31A_RS14690, WP_000424181.1, WP_000799956.1, A31A_RS02730, A31A_RS08005, A31A_RS00615, WP_000224714.1, A31A_RS03735